One subsystem of salb_target_model_sco (kaist-sbml/gem), a genome-scale metabolic model of an organism or community that the file does not name: 28 reactions and 33 genes.

1. 3-deoxy-D-arabino-heptulosonate 7-phosphate synthetase, EC 2.5.1.54
   Phosphoenolpyruvate + H2O + D-Erythrose 4-phosphate -> 2-Dehydro-3-deoxy-D-arabino-heptonate 7-phosphate + Phosphate  (cytoplasm)
   Genes: XNR_RS23590 or XNR_RS02930

2. 3-dehydroquinate synthase, EC 4.2.3.4
   2-Dehydro-3-deoxy-D-arabino-heptonate 7-phosphate -> 3-Dehydroquinate + Phosphate  (cytoplasm)
   Genes: XNR_RS26555

3. 3-dehydroquinate dehydratase, irreversible, EC 4.2.1.10
   3-Dehydroquinate -> 3-Dehydroshikimate + H2O  (cytoplasm)
   Genes: XNR_RS24315

4. shikimate dehydrogenase, EC 1.1.1.25, 1.1.1.282
   Nicotinamide adenine dinucleotide phosphate - reduced + H+ + 3-Dehydroshikimate <-> Nicotinamide adenine dinucleotide phosphate + Shikimate  (cytoplasm)
   Genes: XNR_RS26540

5. shikimate kinase, EC 2.7.1.71
   ATP + Shikimate -> H+ + Shikimate 5-phosphate + ADP  (cytoplasm)
   Genes: XNR_RS26550

6. 3-phosphoshikimate 1-carboxyvinyltransferase, EC 2.5.1.19
   Phosphoenolpyruvate + Shikimate 5-phosphate <-> Phosphate + 5-O-(1-Carboxyvinyl)-3-phosphoshikimate  (cytoplasm)
   Genes: XNR_RS07885

7. chorismate synthase, EC 4.2.3.5
   5-O-(1-Carboxyvinyl)-3-phosphoshikimate -> chorismate + Phosphate  (cytoplasm)
   Genes: XNR_RS26545

8. anthranilate synthase, EC 4.1.3.27
   L-Glutamine + chorismate -> Pyruvate + H+ + L-Glutamate + Anthranilate  (cytoplasm)
   Genes: (XNR_RS15045 and XNR_RS29055 and XNR_RS23950 and XNR_RS29055 and XNR_RS26315) or XNR_RS23950 or XNR_RS29055 or XNR_RS26315

9. anthranilate phosphoribosyltransferase, EC 2.4.2.18
   Anthranilate + 5-Phospho-alpha-D-ribose 1-diphosphate -> N-(5-Phospho-D-ribosyl)anthranilate + Diphosphate  (cytoplasm)
   Genes: XNR_RS23440

10. phosphoribosylanthranilate isomerase (irreversible), EC 5.3.1.24
   N-(5-Phospho-D-ribosyl)anthranilate -> 1-(2-Carboxyphenylamino)-1-deoxy-D-ribulose 5-phosphate  (cytoplasm)
   Genes: XNR_RS23915

11. indole-3-glycerol-phosphate synthase, EC 4.1.1.48
   H+ + 1-(2-Carboxyphenylamino)-1-deoxy-D-ribulose 5-phosphate -> CO2 + C'-(3-Indolyl)-glycerol 3-phosphate + H2O  (cytoplasm)
   Genes: XNR_RS23970

12. tryptophan synthase (indoleglycerol phosphate), EC 4.2.1.20
   C'-(3-Indolyl)-glycerol 3-phosphate + L-Serine -> Glyceraldehyde 3-phosphate + L-Tryptophan + H2O  (cytoplasm)
   Genes: XNR_RS02340 and XNR_RS23980 and XNR_RS23975

13. L-Tryptophan:oxygen 2,3-oxidoreductase (decyclizing), EC 1.13.11.11, 1.13.11.52
   O2 + L-Tryptophan -> L-Formylkynurenine  (cytoplasm)
   Genes: XNR_RS15885

14. N-Formyl-L-kynurenine amidohydrolase, EC 3.5.1.9
   H2O + L-Formylkynurenine -> Formate + L-Kynurenine + H+  (cytoplasm)
   Genes: XNR_RS29145 or XNR_RS15895

15. kynureninase, EC 3.7.1.3
   L-Kynurenine + H2O -> L-Alanine + Anthranilate + H+  (cytoplasm)
   Genes: XNR_RS15890

16. L-Formylkynurenine hydrolase, EC 3.7.1.3
   H2O + L-Formylkynurenine -> L-Alanine + H+ + N-Formylanthranilate  (cytoplasm)
   Genes: XNR_RS15890

17. N-Formylanthranilate amidohydrolase
   H2O + N-Formylanthranilate -> Formate + Anthranilate + H+  (cytoplasm)
   Genes: XNR_RS29145 or XNR_RS15895

18. tryptophan synthase (indoleglycerol phosphate), EC 4.1.2.8, 4.2.1.20
   C'-(3-Indolyl)-glycerol 3-phosphate -> Indole + Glyceraldehyde 3-phosphate  (cytoplasm)
   Genes: XNR_RS02340 and XNR_RS23980 and XNR_RS23975

19. tryptophan synthase (indole), EC 4.2.1.122, 4.2.1.20
   Indole + L-Serine -> H2O + L-Tryptophan  (cytoplasm)
   Genes: XNR_RS02340 and XNR_RS23980 and XNR_RS23975

20. phenylalanine transaminase, EC 2.6.1.1, 2.6.1.5, 2.6.1.57
   2-Oxoglutarate + L-Phenylalanine <-> L-Glutamate + Phenylpyruvate  (cytoplasm)
   Genes: XNR_RS24600 or XNR_RS23895 or XNR_RS14570 or XNR_RS15825 or XNR_RS18340

21. tyrosine transaminase, EC 2.6.1.1, 2.6.1.5, 2.6.1.57
   L-Tyrosine + 2-Oxoglutarate <-> 3-(4-Hydroxyphenyl)pyruvate + L-Glutamate  (cytoplasm)
   Genes: XNR_RS24600 or XNR_RS23895 or XNR_RS14570 or XNR_RS15825 or XNR_RS18340

22. 4-Hydroxyphenylpyruvate:oxygen oxidoreductase, EC 1.13.11.27
   3-(4-Hydroxyphenyl)pyruvate + O2 -> CO2 + Homogentisate  (cytoplasm)
   Genes: XNR_RS08935

23. Homogentisate:oxygen 1,2-oxidoreductase (decyclizing), EC 1.13.11.5
   O2 + Homogentisate -> H+ + 4-Maleylacetoacetate  (cytoplasm)
   Genes: XNR_RS25335

24. chorismate mutase, EC 5.4.99.5
   chorismate -> Prephenate  (cytoplasm)
   Genes: XNR_RS24065

25. prephenate dehydrogenase, EC 1.3.1.12
   Prephenate + Nicotinamide adenine dinucleotide -> CO2 + 3-(4-Hydroxyphenyl)pyruvate + Nicotinamide adenine dinucleotide - reduced  (cytoplasm)
   Genes: XNR_RS25070

26. prephenate dehydratase, EC 4.2.1.51, 4.2.1.91
   Prephenate + H+ -> Phenylpyruvate + CO2 + H2O  (cytoplasm)
   Genes: XNR_RS14490

27. fumarylacetoacetase, EC 3.7.1.2
   H2O + 4-Fumarylacetoacetate -> Acetoacetate + H+ + Fumarate  (cytoplasm)
   Genes: XNR_RS18055

28. 3-Hydroxy-L-kynurenine hydrolase, EC 3.7.1.3
   H2O + 3-Hydroxy-L-kynurenine -> L-Alanine + 3-Hydroxyanthranilate  (cytoplasm)
   Genes: XNR_RS15890

Genes: XNR_RS08935, XNR_RS23440, XNR_RS15045, XNR_RS29055, XNR_RS23950, XNR_RS26315, XNR_RS24065, XNR_RS26545, XNR_RS23590, XNR_RS02930, XNR_RS26555, XNR_RS24315, XNR_RS29145, XNR_RS15895, XNR_RS18055, XNR_RS25335, XNR_RS15890, XNR_RS23970, XNR_RS24600, XNR_RS23895, XNR_RS14570, XNR_RS15825, XNR_RS18340, XNR_RS25070, XNR_RS14490, XNR_RS23915, XNR_RS07885, XNR_RS26540, XNR_RS26550, XNR_RS15885, XNR_RS02340, XNR_RS23980, XNR_RS23975

Subsystem: Tyrosine, Tryptophan, and Phenylalanine Metabolism